One subsystem of JX_bin_23_pep (JianfengLiu1/Biohydrogen_GEMs_iMeta), a genome-scale metabolic model of an organism or community that the file does not name: 4 reactions and 4 genes.
The model file names no subsystems; reactions are grouped by the subsystem or pathway that their identifiers have in BiGG, VMH, KEGG or MetaCyc, so a group may be only a fragment of its pathway.

1. Glutaminase, EC 1.4.1.13, 1.4.7.1, 3.5.1.2, 3.5.1.38, 4.3.3.6, 6.3.4.2, 6.3.5.2, 6.3.5.4, 6.3.5.5
   L-Glutamine + H2O → L-Glutamate + Ammonium  (cytosol)
   Genes: JX_bin_23_GM000097 or JX_bin_23_GM000354 or JX_bin_23_GM001191
   Rhea 15889, 15890; KEGG R00256; MetaNetX MNXR100030

2. Glutamate dehydrogenase  NAD, EC 1.4.1.2, 1.4.1.3, 1.4.1.4
   L-Glutamate + H2O + NAD+ ⇌ 2-Oxoglutarate + H+ + NADH + Ammonium  (cytosol)
   Genes: JX_bin_23_GM000969
   Rhea 15133, 15134; KEGG R00243; MetaNetX MNXR100085

3. Glutamate synthase  NADH2, EC 1.4.1.14
   2-Oxoglutarate + L-Glutamine + H+ + NADH → 2 L-Glutamate + NAD+  (cytosol)
   Genes: JX_bin_23_GM001191
   Rhea 13753, 13754; KEGG R00093; MetaNetX MNXR100289

4. Glutamate synthase (NADPH), EC 1.4.1.13
   2-Oxoglutarate + L-Glutamine + H+ + NADPH → 2 L-Glutamate + NADP+  (cytosol)
   Genes: JX_bin_23_GM001191
   Rhea 15501, 15502; KEGG R00114; MetaNetX MNXR100291

Genes: JX_bin_23_GM000969, JX_bin_23_GM000097, JX_bin_23_GM000354, JX_bin_23_GM001191

Subsystem: Glutamate metabolism